Model Exported from COBRA Toolbox (emilpaulitz/PCM): MetaCyc:3,8-divinyl-chlorophyllide a biosynthesis I (aerobic, light-dependent)
Organism: an organism or community that the file does not name
4 reactions and 6 genes.

reaction | equation | compartment | EC | gene rule | PMID
uroporphyrinogen III decarboxylase d0 | 4 H+, proton + Uroporphyrinogen_III => 4 CO2, carbon dioxide + Coproporphyrinogen_III | chloroplast | 4.1.1.37 | ATTsu_0_2G39600 or ATTsu_0_3G24050 | -
coproporphyrinogen III oxidase d0 | O2, oxygen + 2 H+, proton + Coproporphyrinogen_III => 2 H2O, water + 2 CO2, carbon dioxide + Protoporphyrinogen_IX | chloroplast | 1.3.3.3 | ATTsu_0_1G12370 or ATTsu_0_4G13480 | -
protoporphyrinogen-IX:oxygen oxidoreductase | 3 O2, oxygen + Protoporphyrinogen_IX => 3 Hydrogen peroxide + Protoporphyrin | chloroplast | 1.3.3.4 | ATTsu_0_4G11850 | -
magnesium-protoporphyrin IX monomethyl ester (oxidative) cyclase | NADPH + O2, oxygen + H+, proton + 13(1)-Hydroxy-magnesium-protoporphyrin IX 13-monomethyl ester => 2 H2O, water + NADP+ + 13(1)-Oxo-magnesium-protoporphyrin IX 13-monomethyl ester | chloroplast | 1.14.13.81 | ATTsu_0_3G52430 | -